Thiamine metabolism in Secundilactobacillus collinoides
Subsystem of Lactobacillus collinoides strain 237 (Tjmoutinho/Lactobacillus), a genome-scale metabolic model of Secundilactobacillus collinoides. It holds 7 reactions and 8 genes.
The model file names no subsystems; reactions are grouped by the subsystem or pathway that their identifiers have in BiGG, VMH, KEGG or MetaCyc, so a group may be only a fragment of its pathway.

1. ATP:thiamine diphosphotransferase (rxn00440_c), EC 2.7.6.2
   ATP + Thiamin ⇌ AMP + TPP + H+  (cytosol)
   Genes: 33960_._6_._peg_._2197

2. ATP:thiamin-phosphate phosphotransferase (rxn00438_c), EC 2.7.4.16
   ATP + H+ + Thiamine phosphate ⇌ ADP + TPP  (cytosol)
   Genes: 33960_._6_._peg_._2164

3. Thiamin hydrolase (rxn01537_c), EC 3.5.99.2
   H2O + Thiamin → H+ + Toxopyrimidine + 4-Methyl-5--2-hydroxyethyl-thiazole  (cytosol)
   Genes: 33960_._6_._peg_._961 or 33960_._6_._peg_._2813

4. ATP:4-amino-5-hydroxymethyl-2-methylpyrimidine 5-phosphotransferase (rxn02484_c), EC 2.7.1.49
   ATP + Toxopyrimidine ⇌ ADP + H+ + 4-Amino-5-phosphomethyl-2-methylpyrimidine  (cytosol)
   Genes: 33960_._6_._peg_._3204

5. ATP:4-amino-2-methyl-5-phosphomethylpyrimidine phosphotransferase (rxn03108_c), EC 2.7.4.7
   ATP + H+ + 4-Amino-5-phosphomethyl-2-methylpyrimidine ⇌ ADP + 4-Amino-2-methyl-5-diphosphomethylpyrimidine  (cytosol)
   Genes: 33960_._6_._peg_._3204

6. 2-methyl-4-amino-5-hydroxymethylpyrimidine-diphosphate:4-methyl-5-(2-phosphoethyl)-thiazole 2-methyl-4-aminopyridine-5-methenyltransferase (rxn02305_c), EC 2.5.1.3
   4-Methyl-5--2-phosphoethyl-thiazole + 4-Amino-2-methyl-5-diphosphomethylpyrimidine ⇌ PPi + Thiamine phosphate  (cytosol)
   Genes: 33960_._6_._peg_._1380 or 33960_._6_._peg_._3203

7. ATP:4-methyl-5-(2-hydroxyethyl)-thiazole 2-phosphotransferase (rxn03075_c), EC 2.7.1.50
   ATP + 4-Methyl-5--2-hydroxyethyl-thiazole ⇌ ADP + H+ + 4-Methyl-5--2-phosphoethyl-thiazole  (cytosol)
   Genes: 33960_._6_._peg_._3205